A KEGG organism pathway
Organism: Priestia megaterium DSM 319 (Prokaryotes > Bacteria > Bacilli > Priestia)
Projected from a reference pathway through KEGG orthologs, so not all of it need apply to this organism.

Reaction sequence 1:
(1) UDP-N-acetyl-alpha-D-glucosamine <=> UDP-N-acetyl-D-mannosamine (R00420, EC 5.1.3.14). Catalysed by UDP-N-acetylglucosamine 2-epimerase (non-hydrolysing): mnaA (BMD_5144).
(2) UDP-N-acetyl-D-mannosamine => UDP-N-acetyl-D-mannosaminouronate. UDP-N-acetyl-D-mannosamine + 2 NAD+ + H2O <=> UDP-N-acetyl-D-mannosaminouronate + 2 NADH + 2 H+ (R03317, EC 1.1.1.336). Catalysed by UDP-N-acetyl-D-mannosaminuronic acid dehydrogenase: BMD_5116.

Further reactions:
UDP-glucose => UDP-glucuronate. UDP-glucose + H2O + 2 NAD+ <=> UDP-glucuronate + 2 NADH + 2 H+ (R00286, EC 1.1.1.22). Catalysed by UDPglucose 6-dehydrogenase: BMD_1122.
UDP-N-acetyl-alpha-D-glucosamine => UDP-N-acetyl-2-amino-2-deoxy-D-glucuronate. UDP-N-acetyl-alpha-D-glucosamine + 2 NAD+ + H2O <=> UDP-N-acetyl-2-amino-2-deoxy-D-glucuronate + 2 NADH + 2 H+ (R00421, EC 1.1.1.136). Catalysed by UDP-N-acetyl-D-glucosamine dehydrogenase: BMD_3877.
D-Mannose 1-phosphate <=> GDP-mannose. GTP + D-Mannose 1-phosphate <=> Diphosphate + GDP-mannose (R00885, EC 2.7.7.13). Catalysed by mannose-1-phosphate guanylyltransferase / phosphomannomutase: BMD_4494.
D-Glucose 1-phosphate <=> UDP-glucose. UTP + D-Glucose 1-phosphate <=> Diphosphate + UDP-glucose (R00289, EC 2.7.7.9). Catalysed by UTP--glucose-1-phosphate uridylyltransferase: galU (BMD_1114), galU (BMD_1126), galU (BMD_1482), gtaB (BMD_2073), galU (BMD_5117).
N-Acetyl-alpha-D-glucosamine 1-phosphate => UDP-N-acetyl-alpha-D-glucosamine. UTP + N-Acetyl-alpha-D-glucosamine 1-phosphate <=> Diphosphate + UDP-N-acetyl-alpha-D-glucosamine (R00416, EC 2.7.7.23). Catalysed by bifunctional UDP-N-acetylglucosamine pyrophosphorylase / glucosamine-1-phosphate N-acetyltransferase: gcaD (BMD_0067).

Name of this pathway: O-Antigen nucleotide sugar biosynthesis - Priestia megaterium DSM 319
KEGG pathway bmd00541
Class: Metabolism > Glycan biosynthesis and metabolism

Modules complete in this genome:
UDP-ManNAcA biosynthesis, UDP-GlcNAc => UDP-ManNAcA (M01014)
